# Cardiolipin Biosynthesis CL(18:1(9Z)/18:2(9Z,12Z)/18:4(6Z,9Z,12Z,15Z)/20:2(11Z,14Z)) (SMP0292294)

Organism: Mus musculus
Category: Metabolite Pathway / Metabolic

## Summary
Cardiolipin (CL) is an important component of the inner mitochondrial membrane where it constitutes about 20% of the total lipid composition. It is essential for the optimal function of numerous enzymes that are involved in mitochondrial energy metabolism (Wikipedia). Cardiolipin biosynthesis occurs mainly in the mitochondria, but there also exists an alternative synthesis route for CDP-diacylglycerol that takes place in the endoplasmic reticulum. This second route may supplement this pathway. All membrane-localized enzymes are coloured dark green in the image. First, dihydroxyacetone phosphate (or glycerone phosphate) from glycolysis is used by the cytosolic enzyme glycerol-3-phosphate dehydrogenase [NAD(+)] to synthesize sn-glycerol 3-phosphate. Second, the mitochondrial outer membrane enzyme glycerol-3-phosphate acyltransferase esterifies an acyl-group to the sn-1 position of sn-glycerol 3-phosphate to form 1-acyl-sn-glycerol 3-phosphate (lysophosphatidic acid or LPA). Third, the enzyme 1-acyl-sn-glycerol-3-phosphate acyltransferase converts LPA into phosphatidic acid (PA or 1,2-diacyl-sn-glycerol 3-phosphate) by esterifying an acyl-group to the sn-2 position of the glycerol backbone. PA is then transferred to the inner mitochondrial membrane to continue cardiolipin synthesis. Fourth, magnesium-dependent phosphatidate cytidylyltransferase catalyzes the conversion of PA into CDP-diacylglycerol. Fifth, CDP-diacylglycerol--glycerol-3-phosphate 3-phosphatidyltransferase synthesizes phosphatidylglycerophosphate (PGP). Sixth, phosphatidylglycerophosphatase and protein-tyrosine phosphatase dephosphorylates PGP to form phosphatidylglycerol (PG). Last, cardiolipin synthase catalyzes the synthesis of cardiolipin by transferring a phosphatidyl group from a second CDP-diacylglycerol to PG. It requires a divalent metal cation cofactor.

## Reactions among these elements
1. Dihydroxyacetone phosphate + NADH => Glycerol 3-phosphate + NAD; enzyme: Glycerol-3-phosphate dehydrogenase [NAD(+)], cytoplasmic (Gpd1)
2. Oleoyl-CoA + Glycerol 3-phosphate => Coenzyme A + LysoPA(18:1(9Z)/0:0); enzyme: Glycerol-3-phosphate acyltransferase (Gpam), glycerol-3-phosphate acyltransferase
3. LysoPA(18:1(9Z)/0:0) + Linoleoyl-CoA => PA(18:1(9Z)/18:2(9Z,12Z)) + Coenzyme A; enzyme: 1-Acyl-sn-glycerol-3-phosphate acyltransferase epsilon (Agpat5)
4. Cytidine triphosphate + PA(18:1(9Z)/18:2(9Z,12Z)) => Pyrophosphate + CDP-DG(18:1(9Z)/18:2(9Z,12Z)); enzyme: Phosphatidate cytidylyltransferase 2 (Cds2)
5. CDP-DG(18:1(9Z)/18:2(9Z,12Z)) + Glycerol 3-phosphate => PGP(18:1(9Z)/18:2(9Z,12Z)) + Cytidine monophosphate; enzyme: CDP-diacylglycerol--glycerol-3-phosphate 3-phosphatidyltransferase, mitochondrial (Pgs1)

## Proteins
Glycerol-3-phosphate dehydrogenase [NAD(+)], cytoplasmic (Gpd1, P13707); Glycerol-3-phosphate dehydrogenase [NAD(+)], cytoplasmic (Gpd1, Q5DTS5); 1-Acyl-sn-glycerol-3-phosphate acyltransferase epsilon (Agpat5, Q9D1E8); 1-acyl-sn-glycerol-3-phosphate acyltransferase epsilon (Agpat5, Q8CGN6); Phosphatidate cytidylyltransferase 2 (Cds2, Q99L43); Phosphatidate cytidylyltransferase 2 (Cds2, Q6NSU1); CDP-diacylglycerol--glycerol-3-phosphate 3-phosphatidyltransferase, mitochondrial (Pgs1, Q8BHF7); CDP-diacylglycerol--glycerol-3-phosphate 3-phosphatidyltransferase, mitochondrial (Pgs1, Q8R4R7); Phosphatidylglycerophosphatase and protein-tyrosine phosphatase 1 (Ptpmt1, Q66GT5); Phosphatidylglycerophosphatase and protein-tyrosine phosphatase 1 (Ptpmt1, Q9D622); Glycerol-3-phosphate acyltransferase; Cardiolipin synthase

## Genes in the diagram
Gpam, Crls1

## Metabolites
CDP-DG(18:1(9Z)/18:2(9Z,12Z)); Coenzyme A; Cytidine monophosphate; Cytidine triphosphate; Dihydroxyacetone phosphate; Glycerol 3-phosphate; Hydrogen Ion; Linoleoyl-CoA; LysoPA(18:1(9Z)/0:0); NAD; NADH; Oleoyl-CoA; PA(18:1(9Z)/18:2(9Z,12Z)); PG(16:0/16:0); PGP(18:1(9Z)/18:2(9Z,12Z)); Phosphate; Pyrophosphate; Water

## References
PMID 3027100, PMID 3755721, PMID 3015943, PMID 1721057, PMID 16682971, PMID 16141072